Glutathione metabolism in Fusobacterium periodonticum
Subsystem of 860.19 (emmamglass/Bacterial_Pathogens_GENRE_Database), a genome-scale metabolic model of Fusobacterium periodonticum. It holds 7 reactions and 7 genes.
The model file names no subsystems; reactions are grouped by the subsystem or pathway that their identifiers have in BiGG, VMH, KEGG or MetaCyc, so a group may be only a fragment of its pathway.
Gene identifiers with a prefix, such as fpei:C4N17_05525, appear to be sequence matches in KEGG and can belong to other species.

1. (5-Glutamyl)-peptide:amino-acid 5-glutamyltransferase, EC 2.3.2.2
   R-S-Glutathione + H2O <-> R-S-Cysteinylglycine + L-Glutamate  (cytosol)
   Genes: fpei:C4N17_05525

2. Glutathione Gamma-Glutamylaminopeptidase, EC 2.3.2.2, 3.4.19.13
   H2O + GSH <-> L-Glutamate + Cys-Gly  (cytosol)
   Genes: fpei:C4N17_05525

3. L-cysteinylglycine dipeptidase, EC 3.4.11.1, 3.4.11.2, 3.4.11.23
   Cys-Gly + H2O <-> Glycine + L-Cysteine  (cytosol)
   Genes: fpei:C4N17_04075 or fpei:C4N17_11245 or fpei:C4N17_09295

4. Cytosol Aminopeptidase, EC 3.4.11.1, 3.4.11.2, 3.4.11.23
   R-S-Cysteinylglycine + H2O <-> R-S-Alanine + Glycine  (cytosol)
   Genes: fpei:C4N17_04075 or fpei:C4N17_11245 or fpei:C4N17_09295

5. Glutathione:L-Amino-Acid 5-Glutamyltransferase, EC 2.3.2.2
   L-Amino acid + GSH <-> (5-L-Glutamyl)-L-amino acid + Cys-Gly  (cytosol)
   Genes: fpei:C4N17_05525

6. GLUTATHIONE PEROXIDASE 6, EC 1.11.1.9
   H2O2 + 2 GSH -> 2 H2O + Oxidized glutathione  (cytosol)
   Genes: fpei:C4N17_02065 or oih:OB0570

7. Glutathione Reductase (Nadph), EC 1.6.4.2, 1.8.1.7
   NADPH + H+ + Oxidized glutathione <-> NADP + 2 GSH  (cytosol)
   Genes: llm:llmg_2331

Genes: fpei:C4N17_02065, oih:OB0570, fpei:C4N17_04075, fpei:C4N17_11245, fpei:C4N17_09295, fpei:C4N17_05525, llm:llmg_2331